chorismate biosynthesis from 3-dehydroquinate in an organism or community that the file does not name
Subsystem of Andres (Talon-Jost/SynCom), a genome-scale metabolic model of an organism or community that the file does not name. It holds 6 reactions and 5 genes.

1. ATP:shikimate 3-phosphotransferase (rxn01739_c0), EC 2.7.1.71
   ATP + Shikimate => H+ + ADP + 3-phosphoshikimate  (cytosol)
   Genes: gnl_DSMZ_unitig_0_quiver_consensus_529732_530247
   KEGG R02412; MetaNetX MNXR104379

2. Phosphoenolpyruvate:3-phosphoshikimate 5-O-(1-carboxyvinyl)-transferase (rxn02476_c0), EC 2.5.1.19
   Phosphoenolpyruvate + 3-phosphoshikimate <=> Phosphate + 5-O--1-Carboxyvinyl-3-phosphoshikimate  (cytosol)
   Genes: gnl_DSMZ_unitig_0_quiver_consensus_4973664_4972378
   KEGG R03460; MetaNetX MNXR103226

3. 5-O-(1-Carboxyvinyl)-3-phosphoshikimate phosphate-lyase (chorismate-forming) (rxn01255_c0), EC 4.2.3.5, 4.6.1.4
   5-O--1-Carboxyvinyl-3-phosphoshikimate => Phosphate + Chorismate  (cytosol)
   Genes: gnl_DSMZ_unitig_0_quiver_consensus_5019474_5018401
   KEGG R01714; MetaNetX MNXR96709

4. Shikimate:NADP+ 3-oxidoreductase (rxn01740_c0), EC 1.1.1.25
   NADP + Shikimate <=> H+ + NADPH + 3-Dehydroshikimate  (cytosol)
   Genes: gnl_DSMZ_unitig_0_quiver_consensus_47499_48296
   KEGG R02413; MetaNetX MNXR104378

5. Shikimate:NADP+ 5-oxidoreductase (rxn01741_c0), EC 1.1.1.25
   NADP + Shikimate <=> H+ + NADPH + 5-Dehydroshikimate  (cytosol)
   Genes: gnl_DSMZ_unitig_0_quiver_consensus_47499_48296

6. 3-Dehydroquinate hydro-lyase (rxn02213_c0), EC 4.2.1.10
   5-Dehydroquinate => H2O + 3-Dehydroshikimate  (cytosol)
   Genes: gnl_DSMZ_unitig_0_quiver_consensus_763688_763335
   KEGG R03084; MetaNetX MNXR97449

Genes: gnl_DSMZ_unitig_0_quiver_consensus_5019474_5018401, gnl_DSMZ_unitig_0_quiver_consensus_529732_530247, gnl_DSMZ_unitig_0_quiver_consensus_47499_48296, gnl_DSMZ_unitig_0_quiver_consensus_763688_763335, gnl_DSMZ_unitig_0_quiver_consensus_4973664_4972378